A KEGG organism pathway
Organism: Salmonella enterica subsp. enterica serovar Typhimurium ST4/74 (Prokaryotes > Bacteria > Enterobacteria > Salmonella)
Projected from a reference pathway through KEGG orthologs, so not all of it need apply to this organism.

[Interactions and regulation (reference wiring, genes placed by orthology)]
  slrP inhibits trxA by ubiquitination.
  STM474_4343 [sseK1] inhibits gapA.

[Genes]
  sopB (STM474_1083): secreted effector protein [K13085; EC 3.1.3.78]
  sifA (STM474_1221): secreted effector protein [K15347]
  STM474_0958: SopD-like protein [K23936]
  pipB2 (STM474_2914): effector protein pipB2 [K15352]
  sseF (STM474_1410): secreted effector protein [K15350]
  sseG (STM474_1411): secreted effector protein [K15351]
  sseJ (STM474_1643): secreted effector protein [K15349]
  sspH2 (STM474_2336): leucine-rich repeat-containing protein [K15353]
  sseI (STM474_1043): secreted effector protein [K15354]
  spvB (STM474_p1077): virulence protein [K15366]
  sipC (STM474_3023): translocation machinery component [K13286]
  sipA (STM474_3021): secreted effector protein [K13284]
  sopE2 (STM474_1879): type III-secreted effector protein [K13741]
  STM474_2826: invasion-associated secreted protein [K13741]
  sptP (STM474_3017): protein tyrosine phosphatase/GTPase activating protein [K13740]
  fliC (STM474_1990): flagellin [K02406]
  fljB (STM474_2906): flagellin [K02406]
  htpG (STM474_0507): chaperone Hsp90, heat shock protein C 62.5 [K04079]
  spvD (STM474_p1080): virulence protein [K19557]
  STM474_1017: PipA protein [K23941]
  pipA (STM474_1079): pathogenicity island-encoded protein A [K23941]
  STM474_2723: putative bacteriophage encoded virulence protein [K23941]
  gogB (STM474_2689): leucine-rich repeat-containing protein [K23942]
  avrA (STM474_3004): AvrA [K08598]
  sseL (STM474_2383): deubiquitinase [K18015; EC 3.4.22.-]
  spvC (STM474_p1078): SpvC [K13450; EC 4.2.3.-]
  gapA (STM474_1294): glyceraldehyde-3-phosphate dehydrogenase [K00134; EC 1.2.1.12]
  STM474_2032: hypothetical protein [K23943]
  STM474_4343: NleB protein [K23944]
  STM474_2223: putative cytoplasmic protein [K23945]
  slrP (STM474_0825): leucine-rich repeat-containing protein [K23946; EC 2.3.2.27]
  trxA (STM474_4093): thioredoxin [K03671]
  prgJ (STM474_3011): needle complex minor subunit [K22487]
  ssaG (STM474_1412): secretion system apparatus SsaG [K03221]
  prgI (STM474_3012): needle complex major subunit [K03221]
  sipB (STM474_3024): cell invasion protein [K13285]

This pathway is Salmonella infection - Salmonella enterica subsp. enterica serovar Typhimurium ST4/74.
KEGG pathway seb05132
Class: Human Diseases > Infectious disease: bacterial
